Staphylococcus aureus subsp. aureus COL SEED model (ModelSEED/ProjectNotebooks): Butanol Biosynthesis
Organism: Staphylococcus aureus subsp. aureus COL
3 reactions and 4 genes.

- (S)-3-Hydroxybutyryl-CoA <-> H2O + Crotonyl-CoA in the cytosol. (S)-3-Hydroxybutanoyl-CoA hydro-lyase (EC 4.2.1.17), encoded by peg.678.
- NADH + H+ + Crotonyl-CoA -> NAD + Butyryl-CoA in the cytosol. Butanoyl-CoA:(acceptor) 2,3-oxidoreductase (EC 1.3.1.44), encoded by (peg.2340) or (peg.626).
- Acetyl-CoA + Formate <-> CoA + Pyruvate in the cytosol. Acetyl-CoA:formate C-acetyltransferase (EC 2.3.1.54), encoded by peg.670.

Genes: peg.2340, peg.626, peg.678, peg.670